Bacteroides thetaiotaomicron VPI-5482 (mmundy42/cobrababel): Pentose and glucuronate interconversions
Organism: Bacteroides thetaiotaomicron
4 reactions and 9 genes.
The model file names no subsystems; reactions are grouped by the subsystem or pathway that their identifiers have in BiGG, VMH, KEGG or MetaCyc, so a group may be only a fragment of its pathway.

1. D-ribulokinase (reversible) (RBK_Dr), EC 2.7.1.47
   ATP + D-ribulose ⇌ ADP + H+ + D-ribulose 5-phosphate(2-)  (cytosol)
   Genes: 6666666.58896.peg.371 [g585]

2. Rhamnulokinase (RMK2), EC 2.7.1.5
   ATP + L-xylulose ⇌ ADP + H+ + L-Xylulose 1-phosphate  (cytosol)
   Genes: 6666666.58896.peg.4013 [g589]

3. UDPglucoseNAD+ oxidoreductase (UDPGDr), EC 1.1.1.22
   H2O + 2 NAD+ + UDPglucose ⇌ 3 H+ + 2 NADH + UDP-D-glucuronate  (cytosol)
   Genes: 6666666.58896.peg.628 [g674] or 6666666.58896.peg.631 [g675] or 6666666.58896.peg.3143 [g676] or 6666666.58896.peg.876 [g677] or 6666666.58896.peg.401 [g678] or 6666666.58896.peg.1428 [g679]

4. L-ribulose-5-phosphate 3-epimerase (RB5PE), EC 5.1.3.22, 5.-.-.-
   L-Ribulose 5-phosphate ⇌ L-Xylulose 5-phosphate  (cytosol)
   Genes: 226186.12.peg.4011 [g827]